Lysine biosynthesis in an organism or community that the file does not name
Subsystem of 1496.6000.PATRIC.KEGGprot.bhi (csbl/cdifficile_diet_interactions), a genome-scale metabolic model of an organism or community that the file does not name. It holds 12 reactions and 36 genes.
The model file names no subsystems; reactions are grouped by the subsystem or pathway that their identifiers have in BiGG, VMH, KEGG or MetaCyc, so a group may be only a fragment of its pathway.
Gene identifiers with a prefix, such as pub:SAR11_0462, appear to be sequence matches in KEGG and can belong to other species.

1. N-Succinyl-LL-2,6-diaminoheptanedioate amidohydrolase, EC 3.5.1.18
   N-Succinyl-L-2,6-diaminopimelate + H2O <-> Succinate + LL-2,6-Diaminopimelate  (cytosol)
   Genes: pub:SAR11_0462 or cdf:CD630_02910 or cdc:CD196_1852 or plx:CW734_04390 or puf:UFO1_1051 or pdc:CDIF630_00257 or tli:Tlie_0019 or bsj:UP17_02535 or lacy:A4V08_35160 or jeh:EJN90_09380

2. N6-Acetyl-LL-2,6-diaminoheptanedioate amidohydrolase, EC 3.5.1.47
   N-acetyl-LL-2,6-diaminopimelate + H2O <-> LL-2,6-Diaminopimelate + Acetate  (cytosol)
   Genes: cdf:CD630_32210 or mpz:Marpi_0578

3. DAPE, EC 5.1.1.7
   LL-2,6-Diaminopimelate <-> meso-2,6-Diaminopimelate  (cytosol)
   Genes: cdf:CD630_25900

4. Udp-N-Acetylmuramoyl-L-Alanyl-D-Glutamate:(L)-Meso-2,6-Diaminoheptanedioate Gamma-Ligase (Adp-Forming), EC 6.3.2.13
   meso-2,6-Diaminopimelate + UDP-N-acetylmuramoyl-L-alanyl-D-glutamate + ATP -> UDP-N-acetylmuramoyl-L-alanyl-D-gamma-glutamyl-meso-2-6-diaminopimelate + ADP + Phosphate + H+  (cytosol)
   Genes: cdc:CD196_2505

5. UDP-N-acetylmuramoyl-L-alanyl-D-glutamyl-meso-2,6-diaminopimeloyl-D-alanyl-D-alanine synthetase, EC 6.3.2.10, 6.3.2.15
   ATP + Ala-Ala + UDP-N-acetylmuramoyl-L-alanyl-D-gamma-glutamyl-meso-2-6-diaminopimelate <-> UDP-N-acetylmuramoyl-L-alanyl-D-glutamyl-6-carboxy-L-lysyl-D-alanyl- D-alanine + ADP + Phosphate + H+  (cytosol)
   Genes: dsf:UWK_01734 or halk:CUU95_12670 or cdf:CD630_26550 or thu:AC731_011185

6. DAP-decarboxylase, EC 4.1.1.20
   H+ + meso-2,6-Diaminopimelate -> CO2 + L-Lysine  (cytosol)
   Genes: cdc:CD196_1917 or cdf:CD630_18080 or caer:CSV91_01285

7. 2-Aminoadipic Aminotransferase, EC 2.6.1.39
   L-2-Aminoadipate + 2-Oxoglutarate <-> 2-Oxoadipate + L-Glutamate  (cytosol)
   Genes: cdf:CD630_36640 or roc:HF520_02675 or mas:Mahau_2250 or pdc:CDIF630_02666 or cck:Ccar_08480 or dgi:Desgi_0526 or kbs:EPA93_25850 or dai:Desaci_2415 or cdrk:B9W14_12950 or aoe:Clos_1183

8. N-Succinyl-L-2,6-Diaminoheptanedioate:2-Oxoglutarate Amino-Transferase, EC 2.6.1.17
   2-Oxoglutarate + N-Succinyl-L-2,6-diaminopimelate <-> L-Glutamate + N-Succinyl-L-2-amino-6-oxopimelate  (cytosol)
   Genes: cdc:CD196_1901

9. Succinyl-Coa:2,3,4,5-Tetrahydropyridine-2,6-Dicarboxylate N-Succinyltransferase, EC 2.3.1.117
   H2O + Succinyl-CoA + tetrahydrodipicolinate <-> N-Succinyl-L-2-amino-6-oxopimelate + CoA  (cytosol)
   Genes: cdf:CD630_32270

10. (S)-2,3,4,5-tetrahydropyridine-2,6-dicarboxylate:NAD(P)+ oxidoreductase, EC 1.3.1.26
   tetrahydrodipicolinate + NAD <-> Dihydrodipicolinate + NADH + H+  (cytosol)
   Genes: cdf:CD630_32290 or cdf:CD630_32260

11. (S)-2,3,4,5-tetrahydropyridine-2,6-dicarboxylate:NAD(P)+ oxidoreductase, EC 1.3.1.26
   NADP + tetrahydrodipicolinate <-> NADPH + H+ + Dihydrodipicolinate  (cytosol)
   Genes: cdf:CD630_32290 or cdf:CD630_32260

12. Homocitrate Synthase, EC 2.3.3.14, 4.1.3.21
   H2O + Acetyl-CoA + 2-Oxoglutarate -> Homocitrate + CoA + H+  (cytosol)
   Genes: cdf:CD630_08320

Genes: pub:SAR11_0462, cdf:CD630_02910, cdc:CD196_1852, plx:CW734_04390, puf:UFO1_1051, pdc:CDIF630_00257, tli:Tlie_0019, bsj:UP17_02535, lacy:A4V08_35160, jeh:EJN90_09380, cdc:CD196_2505, cdf:CD630_36640, roc:HF520_02675, mas:Mahau_2250, pdc:CDIF630_02666, cck:Ccar_08480, dgi:Desgi_0526, kbs:EPA93_25850, dai:Desaci_2415, cdrk:B9W14_12950, aoe:Clos_1183, cdf:CD630_32290, cdf:CD630_32260, dsf:UWK_01734, halk:CUU95_12670, cdf:CD630_26550, thu:AC731_011185, cdf:CD630_32270, cdc:CD196_1917, cdf:CD630_18080, caer:CSV91_01285, cdf:CD630_08320, cdf:CD630_32210, mpz:Marpi_0578, cdc:CD196_1901, cdf:CD630_25900